A KEGG organism pathway
Organism: Legionella jordanis (Prokaryotes > Bacteria > other Gammaproteobacteria > Legionella)
The steps and any description are KEGG's general ones. This genome's genes are matched to them by orthology.

## Reaction sequence 1 (genes listed for only part of it)
1. Oxaloacetate + Propanoyl-CoA <=> 2-Methylcitrate. 2-Methylcitrate + CoA <=> Propanoyl-CoA + Oxaloacetate + H2O (R00931, EC 2.3.3.5). Catalysed by 2-methylcitrate synthase: prpC (NCTC11533_01460).
2. 2-Methylcitrate <=> 2-Methyl-trans-aconitate. Reaction R11263. No gene is listed for this step.
3. 2-Methyl-trans-aconitate <=> (Z)-But-2-ene-1,2,3-tricarboxylate. Reaction R11264. No gene is listed for this step.
- Alternative to steps 2-3: 2-Methylcitrate <=> (Z)-But-2-ene-1,2,3-tricarboxylate. 2-Methylcitrate <=> (Z)-But-2-ene-1,2,3-tricarboxylate + H2O (R04424, EC 4.2.1.79). Catalysed by 2-methylcitrate dehydratase: prpD (NCTC11533_01459).
4. (Z)-But-2-ene-1,2,3-tricarboxylate <=> (2S,3R)-3-Hydroxybutane-1,2,3-tricarboxylate. (2S,3R)-3-Hydroxybutane-1,2,3-tricarboxylate <=> (Z)-But-2-ene-1,2,3-tricarboxylate + H2O (R04425, EC 4.2.1.99). Catalysed by aconitate hydratase A / 2-methylisocitrate dehydratase: acnA (NCTC11533_01636).
5. (2S,3R)-3-Hydroxybutane-1,2,3-tricarboxylate <=> Succinate. (2S,3R)-3-Hydroxybutane-1,2,3-tricarboxylate <=> Pyruvate + Succinate (R00409, EC 4.1.3.30). Catalysed by methylisocitrate lyase: prpB (NCTC11533_01461).
6. Succinate <=> Fumarate. Quinone + Succinate <=> Hydroquinone + Fumarate (R02164, EC 1.3.5.1). Catalysed by succinate dehydrogenase flavoprotein subunit: sdhA (NCTC11533_02613); succinate dehydrogenase iron-sulfur subunit: sdhB (NCTC11533_02612); succinate dehydrogenase cytochrome b subunit: sdhC (NCTC11533_02615); succinate dehydrogenase membrane anchor subunit: sdhD (NCTC11533_02614).
7. Fumarate <=> (S)-Malate. (S)-Malate <=> Fumarate + H2O (R01082, EC 4.2.1.2). Catalysed by fumarate hydratase, class II: fumC (NCTC11533_02822).
8. (S)-Malate <=> Oxaloacetate. (S)-Malate + NAD+ <=> Oxaloacetate + NADH + H+ (R00342, EC 1.1.1.37). Catalysed by malate dehydrogenase: mdh_1 (NCTC11533_00430).

## Reaction sequence 2
1. beta-D-Glucose 6-phosphate <=> D-Glucono-1,5-lactone 6-phosphate. beta-D-Glucose 6-phosphate + NADP+ <=> D-Glucono-1,5-lactone 6-phosphate + NADPH + H+ (R02736, EC 1.1.1.363, 1.1.1.49). Catalysed by glucose-6-phosphate 1-dehydrogenase: zwf (NCTC11533_01592).
2. D-Glucono-1,5-lactone 6-phosphate <=> 6-Phospho-D-gluconate. D-Glucono-1,5-lactone 6-phosphate + H2O <=> 6-Phospho-D-gluconate (R02035, EC 3.1.1.31). Catalysed by 6-phosphogluconolactonase: pgl (NCTC11533_01591).
3. 6-Phospho-D-gluconate <=> 2-Dehydro-3-deoxy-6-phospho-D-gluconate. 6-Phospho-D-gluconate <=> 2-Dehydro-3-deoxy-6-phospho-D-gluconate + H2O (R02036, EC 4.2.1.12). Catalysed by phosphogluconate dehydratase: ilvD (NCTC11533_01590).
4. 2-Dehydro-3-deoxy-6-phospho-D-gluconate <=> D-Glyceraldehyde 3-phosphate + Pyruvate (R05605, EC 4.1.2.14). Catalysed by 2-dehydro-3-deoxyphosphogluconate aldolase / (4S)-4-hydroxy-2-oxoglutarate aldolase: eda_1 (NCTC11533_00982), eda_2 (NCTC11533_01588).

## Reaction sequence 3
1. Acetyl-CoA <=> Acetyl phosphate. Acetyl-CoA + Orthophosphate <=> CoA + Acetyl phosphate (R00230, EC 2.3.1.8). Catalysed by phosphate acetyltransferase: pta (NCTC11533_01467).
2. Acetyl phosphate <=> Acetate. ATP + Acetate <=> ADP + Acetyl phosphate (R00315, EC 2.7.2.1). Catalysed by acetate kinase: ackA (NCTC11533_01468).

## Reaction sequence 4 (genes listed for only part of it)
1. Acetyl-CoA <=> Pyruvate. 2 Reduced ferredoxin + Acetyl-CoA + CO2 + 2 H+ <=> 2 Oxidized ferredoxin + Pyruvate + CoA (R01196, EC 1.2.7.11). Catalysed by 2-oxoglutarate/2-oxoacid ferredoxin oxidoreductase subunit alpha: porA (NCTC11533_00991); 2-oxoglutarate/2-oxoacid ferredoxin oxidoreductase subunit beta: NCTC11533_00992.
2. Pyruvate <=> Phosphoenolpyruvate. ATP + Pyruvate + H2O <=> AMP + Phosphoenolpyruvate + Orthophosphate (R00199, EC 2.7.9.2). Catalysed by pyruvate, water dikinase: ppsA (NCTC11533_01888).
3. Phosphoenolpyruvate <=> Oxaloacetate. Reaction R00345. No gene is listed for this step.
- Alternative to steps 2-3: Pyruvate <=> Oxaloacetate. ATP + Pyruvate + HCO3- <=> ADP + Orthophosphate + Oxaloacetate (R00344, EC 6.4.1.1). Catalysed by pyruvate carboxylase subunit A: accC_2 (NCTC11533_02631); pyruvate carboxylase subunit B: cfiA (NCTC11533_00441).
4. Oxaloacetate <=> (S)-Malate. Reaction R00342 (mdh_1), as in step 8 of reaction sequence 1.
5. (S)-Malate <=> Fumarate. Reaction R01082 (fumC), as in step 7 of reaction sequence 1.
6. Fumarate <=> Succinate. Reaction R02164 (sdhA, sdhB, sdhC, sdhD), as in step 6 of reaction sequence 1.
7. Succinate <=> Succinyl-CoA. ATP + Succinate + CoA <=> ADP + Orthophosphate + Succinyl-CoA (R00405, EC 6.2.1.5). Catalysed by succinyl-CoA synthetase alpha subunit: sucD_2 (NCTC11533_02608); succinyl-CoA synthetase beta subunit: sucC (NCTC11533_02609).
8. Succinyl-CoA <=> 2-Oxoglutarate. 2 Reduced ferredoxin + Succinyl-CoA + CO2 + 2 H+ <=> 2 Oxidized ferredoxin + 2-Oxoglutarate + CoA (R01197, EC 1.2.7.11, 1.2.7.3). Catalysed by 2-oxoglutarate/2-oxoacid ferredoxin oxidoreductase subunit alpha: porA; 2-oxoglutarate/2-oxoacid ferredoxin oxidoreductase subunit beta: NCTC11533_00992.
9. 2-Oxoglutarate <=> Isocitrate. Isocitrate + NADP+ <=> 2-Oxoglutarate + CO2 + NADPH + H+ (R00267, EC 1.1.1.42). Catalysed by isocitrate dehydrogenase: icd (NCTC11533_01878).
10. Isocitrate <=> cis-Aconitate. Isocitrate <=> cis-Aconitate + H2O (R01900, EC 4.2.1.3). Catalysed by aconitate hydratase A / 2-methylisocitrate dehydratase: acnA.
11. cis-Aconitate <=> Citrate. Citrate <=> cis-Aconitate + H2O (R01325, EC 4.2.1.3). Catalysed by aconitate hydratase A / 2-methylisocitrate dehydratase: acnA.
12. Citrate <=> (3S)-Citryl-CoA. Reaction R01322. No gene is listed for this step.
13. (3S)-Citryl-CoA <=> Oxaloacetate + Acetyl-CoA. Reaction R00354. No gene is listed for this step.

## Reaction sequence 5 (genes listed for only part of it)
1. beta-D-Glucose 6-phosphate <=> D-Glucono-1,5-lactone 6-phosphate. Reaction R02736 (zwf), as in step 1 of reaction sequence 2. Alternatively: beta-D-Glucose 6-phosphate + NAD+ <=> D-Glucono-1,5-lactone 6-phosphate + NADH + H+ (R10907, EC 1.1.1.363). Catalysed by glucose-6-phosphate 1-dehydrogenase: zwf.
2. D-Glucono-1,5-lactone 6-phosphate <=> 6-Phospho-D-gluconate. Reaction R02035 (pgl), as in step 2 of reaction sequence 2.
3. 6-Phospho-D-gluconate <=> D-Ribulose 5-phosphate. Reaction R01528 or R10221. No gene is listed for this step.
4. D-Ribulose 5-phosphate <=> D-Xylulose 5-phosphate (R01529, EC 5.1.3.1). Catalysed by ribulose-phosphate 3-epimerase: rpe (NCTC11533_01972).
5. From the product of step 3: D-Ribulose 5-phosphate <=> D-Ribose 5-phosphate. D-Ribose 5-phosphate <=> D-Ribulose 5-phosphate (R01056, EC 5.3.1.6). Catalysed by ribose 5-phosphate isomerase A: rpiA (NCTC11533_02759).
6. D-Ribose 5-phosphate + D-Xylulose 5-phosphate <=> Sedoheptulose 7-phosphate + D-Glyceraldehyde 3-phosphate. Sedoheptulose 7-phosphate + D-Glyceraldehyde 3-phosphate <=> D-Ribose 5-phosphate + D-Xylulose 5-phosphate (R01641, EC 2.2.1.1). Catalysed by transketolase: tkt (NCTC11533_00169).
7. Sedoheptulose 7-phosphate + D-Glyceraldehyde 3-phosphate <=> D-Erythrose 4-phosphate + D-Fructose 6-phosphate. Reaction R08575. No gene is listed for this step.
8. D-Erythrose 4-phosphate + D-Xylulose 5-phosphate <=> D-Fructose 6-phosphate + D-Glyceraldehyde 3-phosphate. D-Fructose 6-phosphate + D-Glyceraldehyde 3-phosphate <=> D-Erythrose 4-phosphate + D-Xylulose 5-phosphate (R01067, EC 2.2.1.1). Catalysed by transketolase: tkt.
9. D-Fructose 6-phosphate <=> alpha-D-Glucose 6-phosphate. alpha-D-Glucose 6-phosphate <=> D-Fructose 6-phosphate (R13199, EC 5.3.1.9). Catalysed by glucose-6-phosphate isomerase: pgi (NCTC11533_01911).
10. alpha-D-Glucose 6-phosphate <=> beta-D-Glucose 6-phosphate (R02739, EC 5.3.1.9). Catalysed by glucose-6-phosphate isomerase: pgi.

## Reaction sequence 6 (genes listed for only part of it)
1. CO2 + D-Ribulose 1,5-bisphosphate <=> 3-Phospho-D-glycerate. Reaction R00024. No gene is listed for this step.
2. 3-Phospho-D-glycerate <=> 3-Phospho-D-glyceroyl phosphate. ATP + 3-Phospho-D-glycerate <=> ADP + 3-Phospho-D-glyceroyl phosphate (R01512, EC 2.7.2.3). Catalysed by phosphoglycerate kinase: pgk (NCTC11533_00167).
3. 3-Phospho-D-glyceroyl phosphate <=> D-Glyceraldehyde 3-phosphate. D-Glyceraldehyde 3-phosphate + Orthophosphate + NAD+ <=> 3-Phospho-D-glyceroyl phosphate + NADH + H+ (R01061, EC 1.2.1.12). Catalysed by glyceraldehyde 3-phosphate dehydrogenase (phosphorylating): gap (NCTC11533_00168).
4. D-Glyceraldehyde 3-phosphate <=> Glycerone phosphate (R01015, EC 5.3.1.1). Catalysed by triosephosphate isomerase (TIM): tpiA (NCTC11533_02664).
5. D-Glyceraldehyde 3-phosphate + Glycerone phosphate <=> D-Fructose 1,6-bisphosphate. D-Fructose 1,6-bisphosphate <=> Glycerone phosphate + D-Glyceraldehyde 3-phosphate (R01068, EC 4.1.2.13). Catalysed by fructose-bisphosphate aldolase, class I: fda (NCTC11533_00447).
6. D-Fructose 1,6-bisphosphate <=> D-Fructose 6-phosphate. Reaction R00762. No gene is listed for this step.
7. D-Fructose 6-phosphate + D-Glyceraldehyde 3-phosphate <=> D-Erythrose 4-phosphate + D-Xylulose 5-phosphate. Reaction R01067 (tkt), as in step 8 of reaction sequence 5.
8. D-Erythrose 4-phosphate + Glycerone phosphate <=> Sedoheptulose 1,7-bisphosphate. Sedoheptulose 1,7-bisphosphate <=> Glycerone phosphate + D-Erythrose 4-phosphate (R01829, EC 4.1.2.13). Catalysed by fructose-bisphosphate aldolase, class I: fda.
9. From the product of step 7: D-Erythrose 4-phosphate + D-Fructose 6-phosphate <=> Sedoheptulose 7-phosphate + D-Glyceraldehyde 3-phosphate. Reaction R08575. No gene is listed for this step.
10. From the product of step 8: Sedoheptulose 1,7-bisphosphate <=> Sedoheptulose 7-phosphate. Reaction R01845. No gene is listed for this step.
11. Sedoheptulose 7-phosphate + D-Glyceraldehyde 3-phosphate <=> D-Ribose 5-phosphate + D-Xylulose 5-phosphate. Reaction R01641 (tkt), as in step 6 of reaction sequence 5.
12. D-Ribose 5-phosphate <=> D-Ribulose 5-phosphate. Reaction R01056 (rpiA), as in step 5 of reaction sequence 5.
13. From the product of step 11: D-Xylulose 5-phosphate <=> D-Ribulose 5-phosphate. Reaction R01529 (rpe), as in step 4 of reaction sequence 5.
14. D-Ribulose 5-phosphate <=> D-Ribulose 1,5-bisphosphate. Reaction R01523. No gene is listed for this step.

## Further reactions
- Acetyl-CoA <=> Malonyl-CoA. ATP + Acetyl-CoA + HCO3- <=> ADP + Orthophosphate + Malonyl-CoA (R00742, EC 6.4.1.2). Catalysed by acetyl-CoA carboxylase, biotin carboxylase subunit: accC_1 (NCTC11533_00437); acetyl-CoA carboxylase carboxyl transferase subunit alpha: accA (NCTC11533_01905); acetyl-CoA carboxylase carboxyl transferase subunit beta: accD (NCTC11533_01558); acetyl-CoA carboxylase biotin carboxyl carrier protein: accB (NCTC11533_00438).
- 3-Hydroxypropionyl-CoA <=> Propenoyl-CoA. 3-Hydroxypropionyl-CoA <=> Propenoyl-CoA + H2O (R03045, EC 4.2.1.17). Catalysed by 3-hydroxyacyl-CoA dehydrogenase / enoyl-CoA hydratase / 3-hydroxybutyryl-CoA epimerase: yfcX (NCTC11533_01526).
- Crotonoyl-CoA <=> (S)-3-Hydroxybutanoyl-CoA. (S)-3-Hydroxybutanoyl-CoA <=> Crotonoyl-CoA + H2O (R03026, EC 4.2.1.17). Catalysed by 3-hydroxyacyl-CoA dehydrogenase / enoyl-CoA hydratase / 3-hydroxybutyryl-CoA epimerase: yfcX.
- (S)-3-Hydroxybutanoyl-CoA <=> Acetoacetyl-CoA. (S)-3-Hydroxybutanoyl-CoA + NAD+ <=> Acetoacetyl-CoA + NADH + H+ (R01975, EC 1.1.1.35). Catalysed by 3-hydroxyacyl-CoA dehydrogenase / enoyl-CoA hydratase / 3-hydroxybutyryl-CoA epimerase: yfcX; 3-hydroxyacyl-CoA dehydrogenase: fadB (NCTC11533_01275).
- Acetoacetyl-CoA <=> Acetyl-CoA. 2 Acetyl-CoA <=> CoA + Acetoacetyl-CoA (R00238, EC 2.3.1.16, 2.3.1.9). Catalysed by acetyl-CoA C-acetyltransferase: paaJ (NCTC11533_00711), pcaF (NCTC11533_01527), fadI (NCTC11533_02135); acetyl-CoA acyltransferase: fadA (NCTC11533_01276).
- 4-Hydroxy-2-oxopentanoate <=> Pyruvate + Acetaldehyde. Acetaldehyde + Pyruvate <=> 4-Hydroxy-2-oxopentanoate (R00750, EC 4.1.3.39). Catalysed by 4-hydroxy 2-oxovalerate aldolase: mhpE (NCTC11533_00845).
- Acetoacetyl-CoA <=> (R)-3-Hydroxybutanoyl-CoA. (R)-3-Hydroxybutanoyl-CoA + NADP+ <=> Acetoacetyl-CoA + NADPH + H+ (R01977, EC 1.1.1.36). Catalysed by acetoacetyl-CoA reductase: fabG_5 (NCTC11533_02589), fabG_6 (NCTC11533_02590).
- Oxaloacetate + Acetyl-CoA <=> Citrate. Citrate + CoA <=> Acetyl-CoA + H2O + Oxaloacetate (R00351, EC 2.3.3.1, 2.3.3.5). Catalysed by citrate synthase: gltA (NCTC11533_01244); 2-methylcitrate synthase: prpC.
- Isocitrate <=> Oxalosuccinate. Isocitrate + NADP+ <=> Oxalosuccinate + NADPH + H+ (R01899, EC 1.1.1.42). Catalysed by isocitrate dehydrogenase: icd.
- Oxalosuccinate <=> 2-Oxoglutarate. Oxalosuccinate <=> 2-Oxoglutarate + CO2 (R00268, EC 1.1.1.42). Catalysed by isocitrate dehydrogenase: icd.
- 5-Oxopentanoate <=> Glutarate. 5-Oxopentanoate + NAD+ + H2O <=> Glutarate + NADH + H+ (R02401, EC 1.2.1.20). Catalysed by succinate-semialdehyde dehydrogenase / glutarate-semialdehyde dehydrogenase: sad (NCTC11533_01511).
- Glutaryl-CoA <=> Crotonoyl-CoA. Glutaryl-CoA + Electron-transferring flavoprotein <=> Crotonoyl-CoA + Reduced electron-transferring flavoprotein + CO2 (R02488, EC 1.3.8.6). Catalysed by glutaryl-CoA dehydrogenase: NCTC11533_02550.
- L-2-Aminoadipate 6-semialdehyde <=> L-2-Aminoadipate (R13037). Catalysed by L-aminoadipate-semialdehyde dehydrogenase: gabD (NCTC11533_01274).
- Glycine <=> L-Serine. 5,10-Methylenetetrahydrofolate + Glycine + H2O <=> Tetrahydrofolate + L-Serine (R00945, EC 2.1.2.1). Catalysed by glycine hydroxymethyltransferase: glyA (NCTC11533_00820).
- Hydroxypyruvate <=> D-Glycerate. D-Glycerate + NAD+ <=> Hydroxypyruvate + NADH + H+ (R01388, EC 1.1.1.29). Catalysed by glycerate dehydrogenase: NCTC11533_00585.
- 2-Phospho-D-glycerate <=> Phosphoenolpyruvate. 2-Phospho-D-glycerate <=> Phosphoenolpyruvate + H2O (R00658, EC 4.2.1.11). Catalysed by enolase 1/2/3: eno (NCTC11533_02335).
- 5-Carboxy-2-pentenoyl-CoA <=> (3S)-3-Hydroxyadipyl-CoA. 5-Carboxy-2-pentenoyl-CoA + H2O <=> (3S)-3-Hydroxyadipyl-CoA (R06942, EC 4.2.1.17). Catalysed by 3-hydroxyacyl-CoA dehydrogenase / enoyl-CoA hydratase / 3-hydroxybutyryl-CoA epimerase: yfcX.
- (3S)-3-Hydroxyadipyl-CoA <=> 3-Oxoadipyl-CoA. (3S)-3-Hydroxyadipyl-CoA + NAD+ <=> 3-Oxoadipyl-CoA + NADH + H+ (R06941, EC 1.1.1.35). Catalysed by 3-hydroxyacyl-CoA dehydrogenase / enoyl-CoA hydratase / 3-hydroxybutyryl-CoA epimerase: yfcX.
- 3-Oxoadipyl-CoA <=> Succinyl-CoA. Succinyl-CoA + Acetyl-CoA <=> CoA + 3-Oxoadipyl-CoA (R00829, EC 2.3.1.16). Catalysed by acetyl-CoA acyltransferase: fadA.
- Acetate <=> Acetyl-CoA. ATP + Acetate + CoA <=> AMP + Diphosphate + Acetyl-CoA (R00235, EC 6.2.1.1). Catalysed by acetyl-CoA synthetase: acs (NCTC11533_00157).
- 10-Formyltetrahydrofolate <=> 5,10-Methenyltetrahydrofolate. 5,10-Methenyltetrahydrofolate + H2O <=> 10-Formyltetrahydrofolate + H+ (R01655, EC 3.5.4.9). Catalysed by methylenetetrahydrofolate dehydrogenase (NADP+) / methenyltetrahydrofolate cyclohydrolase: folD (NCTC11533_01187).
- 5,10-Methenyltetrahydrofolate <=> 5,10-Methylenetetrahydrofolate. 5,10-Methylenetetrahydrofolate + NADP+ <=> 5,10-Methenyltetrahydrofolate + NADPH (R01220, EC 1.5.1.5). Catalysed by methylenetetrahydrofolate dehydrogenase (NADP+) / methenyltetrahydrofolate cyclohydrolase: folD.
- (2R)-3-Sulfolactate <=> 3-Sulfopyruvate. (2R)-3-Sulfolactate + NAD+ <=> 3-Sulfopyruvate + NADH + H+ (R07136, EC 1.1.1.37). Catalysed by malate dehydrogenase: mdh_1.
- L-Aspartate <=> 4-Phospho-L-aspartate. ATP + L-Aspartate <=> ADP + 4-Phospho-L-aspartate (R00480, EC 2.7.2.4). Catalysed by aspartate kinase: lysC (NCTC11533_00870); bifunctional diaminopimelate decarboxylase / aspartate kinase: lysAC_1 (NCTC11533_00855).
- 4-Phospho-L-aspartate <=> L-Aspartate 4-semialdehyde. L-Aspartate 4-semialdehyde + Orthophosphate + NADP+ <=> 4-Phospho-L-aspartate + NADPH + H+ (R02291, EC 1.2.1.11). Catalysed by aspartate-semialdehyde dehydrogenase: asd (NCTC11533_00653).
- 5-Carboxymethyl-2-hydroxymuconate <=> 5-Carboxy-2-oxohept-3-enedioate (R04379, EC 5.3.3.10). Catalysed by 5-carboxymethyl-2-hydroxymuconate isomerase: hpcD (NCTC11533_00323).
- 3-Oxopropanoate <=> Acetyl-CoA. 3-Oxopropanoate + CoA + NAD+ <=> Acetyl-CoA + CO2 + NADH + H+ (R00705, EC 1.2.1.18, 1.2.1.27). Catalysed by malonate-semialdehyde dehydrogenase (acetylating) / methylmalonate-semialdehyde dehydrogenase: mmsA (NCTC11533_00159).
- 3-Oxopropanoate <=> Acetyl-CoA. 3-Oxopropanoate + CoA + NADP+ <=> Acetyl-CoA + CO2 + NADPH + H+ (R00706, EC 1.2.1.18). Catalysed by malonate-semialdehyde dehydrogenase (acetylating) / methylmalonate-semialdehyde dehydrogenase: mmsA.
- D-Fructose 6-phosphate <=> D-Fructose 1,6-bisphosphate. ATP + D-Fructose 6-phosphate <=> ADP + D-Fructose 1,6-bisphosphate (R00756, EC 2.7.1.11). Catalysed by ATP-dependent phosphofructokinase / diphosphate-dependent phosphofructokinase: pfkA (NCTC11533_02109).
- (S)-Malate <=> Pyruvate + CO2. (S)-Malate + NADP+ <=> Pyruvate + CO2 + NADPH + H+ (R00216, EC 1.1.1.40). Catalysed by malate dehydrogenase (oxaloacetate-decarboxylating)(NADP+): maeB (NCTC11533_02437).
- Nitric oxide <=> Nitrous oxide. 2 Nitric oxide + 2 Ferrocytochrome c + 2 H+ <=> Nitrous oxide + 2 Ferricytochrome c + H2O (R00294, EC 1.7.2.5). Catalysed by nitric oxide reductase subunit B: norB (NCTC11533_01152).
- Glycolate <=> Glyoxylate. Glycolate + NAD+ <=> Glyoxylate + NADH + H+ (R00717, EC 1.1.1.29). Catalysed by glycerate dehydrogenase: NCTC11533_00585.
- Fumarate + Acetoacetate <=> 4-Fumarylacetoacetate. Acetoacetate + Fumarate <=> 4-Fumarylacetoacetate + H2O (R01364, EC 3.7.1.2). Catalysed by fumarylacetoacetate (FAA) hydrolase: NCTC11533_01989.
- Pyruvate <=> Phosphoenolpyruvate. ATP + Pyruvate <=> ADP + Phosphoenolpyruvate (R00200, EC 2.7.1.40). Catalysed by pyruvate kinase: pykF (NCTC11533_00166).
- Pyruvate <=> Acetyl-CoA. Pyruvate + CoA + NAD+ <=> Acetyl-CoA + CO2 + NADH + H+ (R00209, EC 1.2.1.104). Catalysed by pyruvate dehydrogenase E1 component: aceE (NCTC11533_01229); dihydrolipoyl dehydrogenase: lpdA (NCTC11533_01231); pyruvate dehydrogenase E2 component (dihydrolipoyllysine-residue acetyltransferase): aceF (NCTC11533_01230).
- Succinate semialdehyde <=> Succinate. Succinate semialdehyde + NAD+ + H2O <=> Succinate + NADH + H+ (R00713, EC 1.2.1.16). Catalysed by succinate-semialdehyde dehydrogenase / glutarate-semialdehyde dehydrogenase: sad.
- Succinate semialdehyde <=> Succinate. Succinate semialdehyde + NADP+ + H2O <=> Succinate + NADPH + H+ (R00714, EC 1.2.1.16, 1.2.1.79). Catalysed by succinate-semialdehyde dehydrogenase / glutarate-semialdehyde dehydrogenase: sad.
- L-Glutamate <=> 2-Oxoglutarate. L-Glutamate + NAD+ + H2O <=> 2-Oxoglutarate + Ammonia + NADH + H+ (R00243, EC 1.4.1.2). Catalysed by glutamate dehydrogenase: gdhB (NCTC11533_01510).
- 2-Oxoglutarate <=> Succinyl-CoA. 2-Oxoglutarate + CoA + NAD+ <=> Succinyl-CoA + CO2 + NADH + H+ (R08549, EC 1.2.1.105). Catalysed by 2-oxoglutarate dehydrogenase E1 component: sucA (NCTC11533_02611); dihydrolipoyl dehydrogenase: lpdA; 2-oxoglutarate dehydrogenase E2 component (dihydrolipoamide succinyltransferase): sucB (NCTC11533_02610).
- L-Glutamate <=> L-Glutamyl-tRNA(Glu). tRNA(Glu) + L-Glutamate + ATP <=> L-Glutamyl-tRNA(Glu) + Diphosphate + AMP (R05578, EC 6.1.1.17). Catalysed by glutamyl-tRNA synthetase: gltX (NCTC11533_02104).
- L-Glutamyl-tRNA(Glu) <=> (S)-4-Amino-5-oxopentanoate. L-Glutamyl-tRNA(Glu) + NADPH + H+ <=> (S)-4-Amino-5-oxopentanoate + tRNA(Glu) + NADP+ (R04109, EC 1.2.1.70). Catalysed by glutamyl-tRNA reductase: hemA (NCTC11533_00744).
- (S)-4-Amino-5-oxopentanoate <=> 5-Aminolevulinate. 5-Aminolevulinate <=> (S)-4-Amino-5-oxopentanoate (R02272, EC 5.4.3.8). Catalysed by glutamate-1-semialdehyde 2,1-aminomutase: hemL (NCTC11533_01470).
- 5-Aminolevulinate <=> Porphobilinogen. 2 5-Aminolevulinate <=> Porphobilinogen + 2 H2O (R00036, EC 4.2.1.24). Catalysed by porphobilinogen synthase: hemB (NCTC11533_00859).
- Porphobilinogen <=> Hydroxymethylbilane. 4 Porphobilinogen + H2O <=> Hydroxymethylbilane + 4 Ammonia (R00084, EC 2.5.1.61). Catalysed by hydroxymethylbilane synthase: hemC (NCTC11533_02408).
- Hydroxymethylbilane <=> Uroporphyrinogen III. Hydroxymethylbilane <=> Uroporphyrinogen III + H2O (R03165, EC 4.2.1.75). Catalysed by uroporphyrinogen-III synthase: NCTC11533_02409.
- Uroporphyrinogen III <=> Precorrin 2. 2 S-Adenosyl-L-methionine + Uroporphyrinogen III <=> 2 S-Adenosyl-L-homocysteine + Precorrin 2 (R03194, EC 2.1.1.107). Catalysed by uroporphyrin-III C-methyltransferase: hemX (NCTC11533_02410).
- D-Fructose 6-phosphate <=> D-Fructose 1,6-bisphosphate. Diphosphate + D-Fructose 6-phosphate <=> Orthophosphate + D-Fructose 1,6-bisphosphate (R00764, EC 2.7.1.90). Catalysed by ATP-dependent phosphofructokinase / diphosphate-dependent phosphofructokinase: pfkA.
- D-Ribose 5-phosphate <=> 5-Phospho-alpha-D-ribose 1-diphosphate. ATP + D-Ribose 5-phosphate <=> AMP + 5-Phospho-alpha-D-ribose 1-diphosphate (R01049, EC 2.7.6.1). Catalysed by ribose-phosphate pyrophosphokinase: prs_1 (NCTC11533_01756), prs_2 (NCTC11533_01759), prsA (NCTC11533_02599).
- D-Lysine <=> 6-Amino-2-oxohexanoate. D-Lysine + 2-Oxo acid <=> 6-Amino-2-oxohexanoate + D-Amino acid (R02851, EC 2.6.1.21). Catalysed by D-alanine transaminase: dat (NCTC11533_01439).
- Hydrogen sulfide + O-Acetyl-L-serine <=> Acetate + L-Cysteine. O-Acetyl-L-serine + Hydrogen sulfide <=> L-Cysteine + Acetate (R00897, EC 2.5.1.47). Catalysed by cysteine synthase: cysK (NCTC11533_02762).
- L-Serine <=> 5,10-Methylenetetrahydromethanopterin. L-Serine + 5,6,7,8-Tetrahydromethanopterin <=> 5,10-Methylenetetrahydromethanopterin + Glycine + H2O (R09099, EC 2.1.2.1). Catalysed by glycine hydroxymethyltransferase: glyA.
- 2-Phospho-D-glycerate <=> 3-Phospho-D-glycerate (R01518, EC 5.4.2.12). Catalysed by 2,3-bisphosphoglycerate-independent phosphoglycerate mutase: gpmI (NCTC11533_00474).
- alpha-D-Glucose 6-phosphate <=> beta-D-Fructose 6-phosphate (R02740, EC 5.3.1.9). Catalysed by glucose-6-phosphate isomerase: pgi.
- Homogentisate <=> 4-Maleylacetoacetate. Homogentisate + Oxygen <=> 4-Maleylacetoacetate (R02519, EC 1.13.11.5). Catalysed by homogentisate 1,2-dioxygenase: hmgA (NCTC11533_01176).
- 4-Maleylacetoacetate <=> 4-Fumarylacetoacetate (R03181, EC 5.2.1.2). Catalysed by maleylacetoacetate isomerase: sspA_1 (NCTC11533_01990).
- 4-Hydroxybenzoate <=> Phenol. 4-Hydroxybenzoate <=> Phenol + CO2 (R01238, EC 4.1.1.61). Catalysed by flavin prenyltransferase: ubiX (NCTC11533_02068).
- L-Aspartate 4-semialdehyde <=> (2S,4S)-4-Hydroxy-2,3,4,5-tetrahydrodipicolinate. L-Aspartate 4-semialdehyde + Pyruvate <=> (2S,4S)-4-Hydroxy-2,3,4,5-tetrahydrodipicolinate + H2O (R10147, EC 4.3.3.7). Catalysed by 4-hydroxy-tetrahydrodipicolinate synthase: dapA (NCTC11533_02126).
- 3-Hydroxypimeloyl-CoA <=> 3-Oxopimeloyl-CoA. 3-Hydroxypimeloyl-CoA + NAD+ <=> 3-Oxopimeloyl-CoA + NADH + H+ (R05305, EC 1.1.1.35). Catalysed by 3-hydroxyacyl-CoA dehydrogenase / enoyl-CoA hydratase / 3-hydroxybutyryl-CoA epimerase: yfcX; 3-hydroxyacyl-CoA dehydrogenase: fadB.
- 3-Oxopimeloyl-CoA <=> Glutaryl-CoA. 3-Oxopimeloyl-CoA + CoA <=> Glutaryl-CoA + Acetyl-CoA (R05586, EC 2.3.1.16). Catalysed by acetyl-CoA acyltransferase: fadA.
- Ammonia <=> L-Glutamine. ATP + L-Glutamate + Ammonia <=> ADP + Orthophosphate + L-Glutamine (R00253, EC 6.3.1.2). Catalysed by glutamine synthetase: glnA_1 (NCTC11533_01290), glnA_2 (NCTC11533_02235).
- 3'-Phosphoadenylyl sulfate <=> Adenylyl sulfate. 3'-Phosphoadenylyl sulfate + H2O <=> Adenylyl sulfate + Orthophosphate (R00508, EC 3.1.3.7). Catalysed by 3'(2'), 5'-bisphosphate nucleotidase: suhB_2 (NCTC11533_01755).
- D-Glucose 1-phosphate <=> UDP-glucose. UTP + D-Glucose 1-phosphate <=> Diphosphate + UDP-glucose (R00289, EC 2.7.7.9). Catalysed by UTP--glucose-1-phosphate uridylyltransferase: galU_1 (NCTC11533_00959), galU_2 (NCTC11533_02028).
- UDP-glucose <=> UDP-glucuronate. UDP-glucose + H2O + 2 NAD+ <=> UDP-glucuronate + 2 NADH + 2 H+ (R00286, EC 1.1.1.22). Catalysed by UDPglucose 6-dehydrogenase: ugd_1 (NCTC11533_00958), ugd_2 (NCTC11533_02016).
- Ethanol <=> Acetaldehyde. Ethanol + NADP+ <=> Acetaldehyde + NADPH + H+ (R00746, EC 1.1.1.2). Catalysed by alcohol dehydrogenase (NADP+): yahK (NCTC11533_02453).
- D-Fructose 1-phosphate <=> Glycerone phosphate. D-Fructose 1-phosphate <=> Glycerone phosphate + D-Glyceraldehyde (R02568, EC 4.1.2.13). Catalysed by fructose-bisphosphate aldolase, class I: fda.
- beta-D-Glucose <=> beta-D-Glucose 6-phosphate. ATP + beta-D-Glucose <=> ADP + beta-D-Glucose 6-phosphate (R01600, EC 2.7.1.2). Catalysed by glucokinase: glk (NCTC11533_01589).
- alpha-D-Glucose <=> alpha-D-Glucose 6-phosphate. ATP + alpha-D-Glucose <=> ADP + alpha-D-Glucose 6-phosphate (R01786, EC 2.7.1.2). Catalysed by glucokinase: glk.
- D-Glucose 1-phosphate <=> alpha-D-Glucose 6-phosphate (R00959, EC 5.4.2.2). Catalysed by phosphomannomutase / phosphoglucomutase: manB (NCTC11533_00397).
- Benzoyl phosphate <=> Benzoate. Benzoyl phosphate + H2O <=> Benzoate + Orthophosphate (R01421, EC 3.6.1.7). Catalysed by acylphosphatase: yccX (NCTC11533_01281).
- Pyridoxamine <=> Pyridoxal. Pyridoxamine + H2O + Oxygen <=> Pyridoxal + Ammonia + Hydrogen peroxide (R01710, EC 1.4.3.5). Catalysed by pyridoxamine 5'-phosphate oxidase: pdxH_1 (NCTC11533_00757), pdxH_2 (NCTC11533_02605).
- Pyridoxine <=> Pyridoxal. Pyridoxine + Oxygen <=> Pyridoxal + Hydrogen peroxide (R01711, EC 1.4.3.5). Catalysed by pyridoxamine 5'-phosphate oxidase: pdxH_1, pdxH_2.
- L-Threonine <=> Glycine. L-Threonine <=> Glycine + Acetaldehyde (R00751, EC 4.1.2.48). Catalysed by threonine aldolase: ltaE (NCTC11533_02567).
- N-Succinyl-LL-2,6-diaminoheptanedioate <=> LL-2,6-Diaminoheptanedioate. N-Succinyl-LL-2,6-diaminoheptanedioate + H2O <=> Succinate + LL-2,6-Diaminoheptanedioate (R02734, EC 3.5.1.18). Catalysed by succinyl-diaminopimelate desuccinylase: dapE (NCTC11533_01083).
- LL-2,6-Diaminoheptanedioate <=> meso-2,6-Diaminoheptanedioate (R02735, EC 5.1.1.7). Catalysed by diaminopimelate epimerase: dapF (NCTC11533_00305).
- meso-2,6-Diaminoheptanedioate <=> L-Lysine. meso-2,6-Diaminoheptanedioate <=> L-Lysine + CO2 (R00451, EC 4.1.1.20). Catalysed by bifunctional diaminopimelate decarboxylase / aspartate kinase: lysAC_1.
- 3-Hydroxy-3-(4-methylpent-3-en-1-yl)glutaryl-CoA <=> 7-Methyl-3-oxo-6-octenoyl-CoA. 3-Hydroxy-3-(4-methylpent-3-en-1-yl)glutaryl-CoA <=> 7-Methyl-3-oxo-6-octenoyl-CoA + Acetate (R08090, EC 4.1.3.4). Catalysed by hydroxymethylglutaryl-CoA lyase: leuA (NCTC11533_00706).
- 7-Methyl-3-oxo-6-octenoyl-CoA <=> 5-Methylhex-4-enoyl-CoA + Acetyl-CoA. 7-Methyl-3-oxo-6-octenoyl-CoA + CoA <=> 5-Methylhex-4-enoyl-CoA + Acetyl-CoA (R08091, EC 2.3.1.16). Catalysed by acetyl-CoA acyltransferase: fadA.
- (2E)-5-Methylhexa-2,4-dienoyl-CoA <=> 3-Hydroxy-5-methylhex-4-enoyl-CoA. (2E)-5-Methylhexa-2,4-dienoyl-CoA + H2O <=> 3-Hydroxy-5-methylhex-4-enoyl-CoA (R08093, EC 4.2.1.17). Catalysed by 3-hydroxyacyl-CoA dehydrogenase / enoyl-CoA hydratase / 3-hydroxybutyryl-CoA epimerase: yfcX.
- 3-Hydroxy-5-methylhex-4-enoyl-CoA <=> 5-Methyl-3-oxo-4-hexenoyl-CoA. 3-Hydroxy-5-methylhex-4-enoyl-CoA + NAD+ <=> 5-Methyl-3-oxo-4-hexenoyl-CoA + NADH + H+ (R08094, EC 1.1.1.35). Catalysed by 3-hydroxyacyl-CoA dehydrogenase / enoyl-CoA hydratase / 3-hydroxybutyryl-CoA epimerase: yfcX.
- 5-Methyl-3-oxo-4-hexenoyl-CoA <=> 3-Methylcrotonyl-CoA. 5-Methyl-3-oxo-4-hexenoyl-CoA + CoA <=> 3-Methylcrotonyl-CoA + Acetyl-CoA (R08095, EC 2.3.1.16). Catalysed by acetyl-CoA acyltransferase: fadA.
- O-Phospho-L-serine <=> 3-Phosphonooxypyruvate. O-Phospho-L-serine + 2-Oxoglutarate <=> 3-Phosphonooxypyruvate + L-Glutamate (R04173, EC 2.6.1.52). Catalysed by phosphoserine aminotransferase: serC (NCTC11533_01247).
- 2,3,4,5-Tetrahydrodipicolinate <=> (2S,4S)-4-Hydroxy-2,3,4,5-tetrahydrodipicolinate. 2,3,4,5-Tetrahydrodipicolinate + NAD+ + H2O <=> (2S,4S)-4-Hydroxy-2,3,4,5-tetrahydrodipicolinate + NADH + H+ (R04198, EC 1.17.1.8). Catalysed by 4-hydroxy-tetrahydrodipicolinate reductase: dapB (NCTC11533_00163).
- 2,3,4,5-Tetrahydrodipicolinate <=> (2S,4S)-4-Hydroxy-2,3,4,5-tetrahydrodipicolinate. 2,3,4,5-Tetrahydrodipicolinate + NADP+ + H2O <=> (2S,4S)-4-Hydroxy-2,3,4,5-tetrahydrodipicolinate + NADPH + H+ (R04199, EC 1.17.1.8). Catalysed by 4-hydroxy-tetrahydrodipicolinate reductase: dapB.
- 2,3,4,5-Tetrahydrodipicolinate <=> N-Succinyl-2-L-amino-6-oxoheptanedioate. Succinyl-CoA + 2,3,4,5-Tetrahydrodipicolinate + H2O <=> CoA + N-Succinyl-2-L-amino-6-oxoheptanedioate (R04365, EC 2.3.1.117). Catalysed by 2,3,4,5-tetrahydropyridine-2,6-dicarboxylate N-succinyltransferase: dapD (NCTC11533_01084).
- N-Succinyl-LL-2,6-diaminoheptanedioate <=> N-Succinyl-2-L-amino-6-oxoheptanedioate. N-Succinyl-LL-2,6-diaminoheptanedioate + 2-Oxoglutarate <=> N-Succinyl-2-L-amino-6-oxoheptanedioate + L-Glutamate (R04475, EC 2.6.1.17). Catalysed by acetylornithine/N-succinyldiaminopimelate aminotransferase: argD (NCTC11533_02783).
- Benzoylacetyl-CoA <=> Benzoyl-CoA. Benzoylacetyl-CoA + CoA <=> Benzoyl-CoA + Acetyl-CoA (R05506, EC 2.3.1.16). Catalysed by acetyl-CoA acyltransferase: fadA.
- Trinitrotoluene <=> 4-Hydroxylamino-2,6-dinitrotoluene. Trinitrotoluene + 2 NADPH + 2 H+ <=> 4-Hydroxylamino-2,6-dinitrotoluene + 2 NADP+ + H2O (R08014, EC 1.-.-.-). Catalysed by N-ethylmaleimide reductase: nemA (NCTC11533_02693).
- Trinitrotoluene <=> 4-Hydroxylamino-2,6-dinitrotoluene. Trinitrotoluene + 2 NADH + 2 H+ <=> 4-Hydroxylamino-2,6-dinitrotoluene + 2 NAD+ + H2O (R08017, EC 1.-.-.-). Catalysed by N-ethylmaleimide reductase: nemA.
- Trinitrotoluene <=> 2-Hydroxylamino-4,6-dinitrotoluene. Trinitrotoluene + 2 NADH + 2 H+ <=> 2-Hydroxylamino-4,6-dinitrotoluene + 2 NAD+ + H2O (R08042, EC 1.-.-.-). Catalysed by N-ethylmaleimide reductase: nemA.
- Links (R)-(+)-Citronellal and Citronellate. (R)-(+)-Citronellal + NAD+ + H2O <=> Citronellate + NADH + H+ (R08087, EC 1.2.1.-). Catalysed by citronellol/citronellal dehydrogenase: NCTC11533_01314.
- Links (S)-(-)-Citronellal and Citronellate. (S)-(-)-Citronellal + NAD+ + H2O <=> Citronellate + NADH + H+ (R08096, EC 1.2.1.-). Catalysed by citronellol/citronellal dehydrogenase: NCTC11533_01314.
- Links beta-Citronellol and (R)-(+)-Citronellal. beta-Citronellol + NAD+ <=> (R)-(+)-Citronellal + NADH + H+ (R10125, EC 1.1.1.-). Catalysed by citronellol/citronellal dehydrogenase: NCTC11533_01314.
- Links (-)-Citronellol and (S)-(-)-Citronellal. (-)-Citronellol + NAD+ <=> (S)-(-)-Citronellal + NADH + H+ (R10126, EC 1.1.1.-). Catalysed by citronellol/citronellal dehydrogenase: NCTC11533_01314.
- 3,24-Dioxocholest-4-en-26-oyl-CoA <=> 3-Oxochol-4-en-24-oyl-CoA. 3,24-Dioxocholest-4-en-26-oyl-CoA + CoA <=> 3-Oxochol-4-en-24-oyl-CoA + Propanoyl-CoA (R13467, EC 2.3.1.16). Catalysed by acetyl-CoA acyltransferase: fadA.
- 3,22-Dioxochol-4-en-24-oyl-CoA <=> 3-Oxopregnene-20-carboxyl-CoA. 3,22-Dioxochol-4-en-24-oyl-CoA + CoA <=> 3-Oxopregnene-20-carboxyl-CoA + Acetyl-CoA (R13471, EC 2.3.1.16). Catalysed by acetyl-CoA acyltransferase: fadA.
- 3-[(3aS,4S,5R,7aS)-5-Hydroxy-7a-methyl-1-oxooctahydro-1H-inden-4-yl]-3-oxopropanoyl-CoA <=> (3aS,4S,5R,7aS)-5-Hydroxy-7a-methyl-1-oxooctahydro-1H-indene-4-carboxyl-CoA + Acetyl-CoA. 3-[(3aS,4S,5R,7aS)-5-Hydroxy-7a-methyl-1-oxooctahydro-1H-inden-4-yl]-3-oxopropanoyl-CoA + CoA <=> (3aS,4S,5R,7aS)-5-Hydroxy-7a-methyl-1-oxooctahydro-1H-indene-4-carboxyl-CoA + Acetyl-CoA (R13479, EC 2.3.1.16). Catalysed by acetyl-CoA acyltransferase: fadA.
- 9-Carboxy-6-methyl-3,7-dioxononanoyl-CoA <=> 7-Carboxy-4-methyl-5-oxoheptanoyl-CoA. 9-Carboxy-6-methyl-3,7-dioxononanoyl-CoA + CoA <=> 7-Carboxy-4-methyl-5-oxoheptanoyl-CoA + Acetyl-CoA (R13483, EC 2.3.1.16). Catalysed by acetyl-CoA acyltransferase: fadA.

## Other genes on the map
- lidA (NCTC11533_00983): Dot/Icm system substrate protein LidA [K15481]

The pathway described above: Microbial metabolism in diverse environments - Legionella jordanis
KEGG pathway ljr01120
Class: Pathway map

## Modules complete in this genome
- Entner-Doudoroff pathway, glucose-6P => glyceraldehyde-3P + pyruvate (M00008)
- Phosphate acetyltransferase-acetate kinase pathway, acetyl-CoA => acetate (M00579)
- Methylcitrate cycle (M00982)
